AGORA2 Streptococcus pneumoniae MNZ41: Glycerophospholipid metabolism
Organism: Streptococcus pneumoniae MNZ41
123 reactions and 15 genes.

reaction | equation | compartment | EC | gene rule | PMID
14-methyl-hexa-decanoyl-ACP[acyl-carrier-protein] transferase | 14-methyl-hexa-decanoyl-ACP + CoA <=> acyl carrier protein + fa12coa,Anteiso-C17:0 CoA Anteisoheptadecanoyl-CoA | cytosol | 2.3.1.180 | SP6UMMC_RS0109120 | -
2-methylbutanoyl-CoA[acyl-carrier-protein] transferase | 2-methylbutanoyl-CoA(4-) + acyl carrier protein <=> 2-methylbutanoyl-ACP,2-methylbutyryl-ACP + CoA | cytosol | 2.3.1.180 | SP6UMMC_RS0109120 | -
12-methyl-tetra-decanoyl-ACP[acyl-carrier-protein] transferase | 12-methyl-tetra-decanoyl-ACP + CoA <=> acyl carrier protein + fa4coa,Anteiso-C15:0 CoA Anteisopentadecanoyl-CoA | cytosol | 2.3.1.180 | SP6UMMC_RS0109120 | -
2-methylpropionyl-CoA[acyl-carrier-protein] transferase | acyl carrier protein + isobutyryl-CoA(4-) <=> 2-methylpropionyl-ACP,isobutyryl-ACP + CoA | cytosol | 2.3.1.180 | SP6UMMC_RS0109120 | -
14-methyl-pentadecanoyl-ACP[acyl-carrier-protein] transferase | 14-methyl-pentadecanoyl-ACP + CoA <=> acyl carrier protein + fa6coa,Iso-C16:0 CoA Isohexadecanoyl-CoA | cytosol | 2.3.1.180 | SP6UMMC_RS0109120 | -
15-methyl-hexa-decanoyl-ACP[acyl-carrier-protein] transferase | 15-methyl-hexa-decanoyl-ACP + CoA <=> acyl carrier protein + fa11coa, Iso-C17:0 CoA Isoheptadecanoyl-CoA | cytosol | 2.3.1.180 | SP6UMMC_RS0109120 | -
13-methyl-tetra-decanoyl-ACP[acyl-carrier-protein] transferase | 13-methyl-tetra-decanoyl-ACP + CoA <=> acyl carrier protein + fa3coa,Iso-C15:0 CoA Isopentadecanoyl-CoA | cytosol | 2.3.1.180 | SP6UMMC_RS0109120 | -
12-methyl-tridecanoyl-ACP[acyl-carrier-protein] transferase | 12-methyl-tridecanoyl-ACP + CoA <=> acyl carrier protein + fa1coa,Iso-C14:0 CoA Isotetradecanoyl-CoA | cytosol | 2.3.1.180 | SP6UMMC_RS0109120 | -
3-methylbutanoyl-CoA[acyl-carrier-protein] transferase | acyl carrier protein + Isovaleryl-CoA <=> 3-methylbutanoyl-ACP,isovaleryl-ACP + CoA | cytosol | 2.3.1.180 | SP6UMMC_RS0109120 | -
hexadecanoyl-ACP[acyl-carrier-protein] transferase | CoA + Palmitoyl-ACP (n-C16:0ACP) <=> acyl carrier protein + Palmitoyl-CoA (n-C16:0CoA) | cytosol | 2.3.1.180 | SP6UMMC_RS0109120 | -
stearyl-ACP[acyl-carrier-protein] transferase | CoA + Octadecanoyl-ACP (n-C18:0ACP) <=> acyl carrier protein + Stearoyl-CoA (n-C18:0CoA) | cytosol | 2.3.1.180 | SP6UMMC_RS0109120 | -
tetradecanoyl-ACP[acyl-carrier-protein] transferase | CoA + Myristoyl-ACP (n-C14:0ACP) <=> acyl carrier protein + Tetradecanoyl-CoA (n-C14:0CoA) | cytosol | 2.3.1.180 | SP6UMMC_RS0109120 | -
myristoyl-1-acylglycerol-3-phosphate O-acyltransferase | 1-tetradecanoyl-sn-glycerol 3-phosphate + Tetradecanoyl-CoA (n-C14:0CoA) => CoA + 1,2-ditetradecanoyl-sn-glycerol 3-phosphate | cytosol | 2.3.1.51 | SP6UMMC_RS0108870 | -
CDP-diacylglycerol synthetase (n-C14:0) | CTP + H+ + 1,2-ditetradecanoyl-sn-glycerol 3-phosphate => CDP-1,2-ditetradecanoylglycerol + Diphosphate | cytosol | 2.7.7.41 | SP6UMMC_RS0107960 | -
Phosphatidylglycerol synthase (n-C14:0) | CDP-1,2-ditetradecanoylglycerol + Glycerol 3-phosphate => CMP + H+ + Phosphatidylglycerophosphate (ditetradecanoyl, n-C14:0) | cytosol | 2.7.8.5 | SP6UMMC_RS0100920 | -
phosphatidylglycerol phosphate phosphatase (n-C14:0) | H2O + Phosphatidylglycerophosphate (ditetradecanoyl, n-C14:0) => Phosphatidylglycerol (ditetradecanoyl, n-C14:0) + phosphate | cytosol | 3.1.3.27 | SP6UMMC_RS0110740 | -
myristoyl-cardiolipin synthase | 2 Phosphatidylglycerol (ditetradecanoyl, n-C14:0) <=> cardiolipin (tetratetradecanoyl, n-C14:0) + Glycerol | cytosol | 2.7.8.- | SP6UMMC_RS0107415 | -
palmitoyl-cardiolipin synthase | 2 Phosphatidylglycerol (dihexadecanoyl, n-C16:0) <=> cardiolipin (tetrahexadecanoyl, n-C16:0) + Glycerol | cytosol | 2.7.8.- | SP6UMMC_RS0107415 | -
stearoyl-cardiolipin synthase | 2 Phosphatidylglycerol (dioctadecanoyl, n-C18:0) <=> cardiolipin (tetraoctadecanoyl, n-C18:0) + Glycerol | cytosol | 2.7.8.- | SP6UMMC_RS0107415 | -
anteisopentadecanoyl-cardiolipin synthase | 2 Phosphatidylglycerol (12-methyl-tetradecanoyl, anteiso-C15) <=> cardiolipin (12-methyl-tetradecanoyl, anteiso-C15) + Glycerol | cytosol | 2.7.8.- | SP6UMMC_RS0107415 | -
anteisoheptadecanoyl-cardiolipin synthase | 2 Phosphatidylglycerol (14-methyl-hexadecanoyl, anteiso-C17) <=> cardiolipin (14-methyl-hexadecanoyl, anteiso-C17) + Glycerol | cytosol | 2.7.8.- | SP6UMMC_RS0107415 | -
isotetradecanoyl-cardiolipin synthase | 2 Phosphatidylglycerol (12-methyltridecanoyl, iso-C14) <=> cardiolipin (12-methyl-tridecanoyl, iso-C14) + Glycerol | cytosol | 2.7.8.- | SP6UMMC_RS0107415 | -
isopentadecanoyl-cardiolipin synthase | 2 Phosphatidylglycerol (13-methyltetradecanoyl, iso-C15) <=> cardiolipin (13-methyl-tetradecanoyl, iso-C15) + Glycerol | cytosol | 2.7.8.- | SP6UMMC_RS0107415 | -
isohexadecanoyl-cardiolipin synthase | 2 Phosphatidylglycerol (14-methylpentadecanoyl, iso-C16) <=> cardiolipin (14-methyl-pentadecanoyl, iso-C16) + Glycerol | cytosol | 2.7.8.- | SP6UMMC_RS0107415 | -
isoheptadecanoyl-cardiolipin synthase | 2 Phosphatidylglycerol (15-methyl-hexadecanoyl, iso-C17) <=> cardiolipin (15-methyl-hexadecanoyl, iso-C17) + Glycerol | cytosol | 2.7.8.- | SP6UMMC_RS0107415 | -
Glycerol dehydrogenase | Glycerol + NAD+ => glycerone + H+ + NADH | cytosol | 1.1.1.6 | SP6UMMC_RS0107905 | -
Glycerol Kinase | ATP + Glycerol => ADP + Glycerol 3-phosphate + H+ | cytosol | 2.7.1.30 | SP6UMMC_RS0109220 | -
glycerol-3-phosphate acyltransferase (C12:0) | Dodecanoyl-ACP (n-C12:0ACP) + Glycerol 3-phosphate => 1-acyl-sn-glycerol 3-phosphate(2-) + acyl carrier protein | cytosol | 2.3.1.15 | SP6UMMC_RS0100365 and SP6UMMC_RS0110805 | -
1-tetradecanoyl-sn-glycerol 3-phosphate O-acyltransferase (n-C12:0) | 1-acyl-sn-glycerol 3-phosphate(2-) + Dodecanoyl-ACP (n-C12:0ACP) => acyl carrier protein + 1,2-didodecanoyl-sn-glycerol 3-phosphate | cytosol | 2.3.1.51 | SP6UMMC_RS0108870 | -
CDP-diacylglycerol synthetase (n-C12:0) | CTP + H+ + 1,2-didodecanoyl-sn-glycerol 3-phosphate => CDP-1,2-didodecanoylglycerol + Diphosphate | cytosol | 2.7.7.41 | SP6UMMC_RS0107960 | -
Phosphatidylglycerol synthase (n-C12:0) | CDP-1,2-didodecanoylglycerol + Glycerol 3-phosphate => CMP + H+ + Phosphatidylglycerophosphate (didodecanoyl, n-C12:0) | cytosol | 2.7.8.5 | SP6UMMC_RS0100920 | -
phosphatidylglycerol phosphate phosphatase (n-C14:0) | H2O + Phosphatidylglycerophosphate (didodecanoyl, n-C12:0) => Phosphatidylglycerol (didodecanoyl, n-C12:0) + phosphate | cytosol | 3.1.3.27 | SP6UMMC_RS0110740 | -
glycerol-3-phosphate acyltransferase (C14:0) | Glycerol 3-phosphate + Myristoyl-ACP (n-C14:0ACP) => 1-tetradecanoyl-sn-glycerol 3-phosphate + acyl carrier protein | cytosol | 2.3.1.15 | SP6UMMC_RS0100365 and SP6UMMC_RS0110805 | -
1-tetradecanoyl-sn-glycerol 3-phosphate O-acyltransferase (n-C14:0) | 1-tetradecanoyl-sn-glycerol 3-phosphate + Myristoyl-ACP (n-C14:0ACP) => acyl carrier protein + 1,2-ditetradecanoyl-sn-glycerol 3-phosphate | cytosol | 2.3.1.51 | SP6UMMC_RS0108870 | -
glycerol-3-phosphate acyltransferase (C14:1) | Glycerol 3-phosphate + cis-tetradec-7-enoyl-[acyl-carrier protein] (n-C14:1) => 1-tetradec-7-enoyl-sn-glycerol 3-phosphate + acyl carrier protein | cytosol | 2.3.1.15 | SP6UMMC_RS0100365 and SP6UMMC_RS0110805 | -
1-tetradec-7-enoyl-sn-glycerol 3-phosphate O-acyltransferase (n-C14:1) | 1-tetradec-7-enoyl-sn-glycerol 3-phosphate + cis-tetradec-7-enoyl-[acyl-carrier protein] (n-C14:1) => acyl carrier protein + 1,2-ditetradec-7-enoyl-sn-glycerol 3-phosphate | cytosol | 2.3.1.51 | SP6UMMC_RS0108870 | -
CDP-diacylglycerol synthetase (n-C14:1) | CTP + H+ + 1,2-ditetradec-7-enoyl-sn-glycerol 3-phosphate => CDP-1,2-ditetradec-7-enoylglycerol + Diphosphate | cytosol | 2.7.7.41 | SP6UMMC_RS0107960 | -
Phosphatidylglycerol synthase (n-C14:1) | CDP-1,2-ditetradec-7-enoylglycerol + Glycerol 3-phosphate => CMP + H+ + Phosphatidylglycerophosphate (ditetradec-7-enoyl, n-C14:1) | cytosol | 2.7.8.5 | SP6UMMC_RS0100920 | -
phosphatidylglycerol phosphate phosphatase (n-C14:1) | H2O + Phosphatidylglycerophosphate (ditetradec-7-enoyl, n-C14:1) => Phosphatidylglycerol (ditetradec-7-enoyl, n-C14:1) + phosphate | cytosol | 3.1.3.27 | SP6UMMC_RS0110740 | -
glycerol-3-phosphate acyltransferase (C16:0) | Glycerol 3-phosphate + Palmitoyl-ACP (n-C16:0ACP) => 1-hexadecanoyl-sn-glycerol 3-phosphate + acyl carrier protein | cytosol | 2.3.1.15 | SP6UMMC_RS0100365 and SP6UMMC_RS0110805 | -
palmitoyl-1-acylglycerol-3-phosphate O-acyltransferase | 1-hexadecanoyl-sn-glycerol 3-phosphate + Palmitoyl-CoA (n-C16:0CoA) => CoA + 1,2-dihexadecanoyl-sn-glycerol 3-phosphate | cytosol | 2.3.1.51 | SP6UMMC_RS0108870 | -
CDP-diacylglycerol synthetase (n-C16:0) | CTP + H+ + 1,2-dihexadecanoyl-sn-glycerol 3-phosphate => CDP-1,2-dihexadecanoylglycerol + Diphosphate | cytosol | 2.7.7.41 | SP6UMMC_RS0107960 | -
Phosphatidylglycerol synthase (n-C16:0) | CDP-1,2-dihexadecanoylglycerol + Glycerol 3-phosphate => CMP + H+ + Phosphatidylglycerophosphate (dihexadecanoyl, n-C16:0) | cytosol | 2.7.8.5 | SP6UMMC_RS0100920 | -
phosphatidylglycerol phosphate phosphatase (n-C16:0) | H2O + Phosphatidylglycerophosphate (dihexadecanoyl, n-C16:0) => Phosphatidylglycerol (dihexadecanoyl, n-C16:0) + phosphate | cytosol | 3.1.3.27 | SP6UMMC_RS0110740 | -
1-hexadecanoyl-sn-glycerol 3-phosphate O-acyltransferase (n-C16:0) | 1-hexadecanoyl-sn-glycerol 3-phosphate + Palmitoyl-ACP (n-C16:0ACP) => acyl carrier protein + 1,2-dihexadecanoyl-sn-glycerol 3-phosphate | cytosol | 2.3.1.51 | SP6UMMC_RS0108870 | -
glycerol-3-phosphate acyltransferase (C16:1) | Glycerol 3-phosphate + cis-hexadec-9-enoyl-[acyl-carrier protein] (n-C16:1) => 1-hexadec-9-enoyl-sn-glycerol 3-phosphate + acyl carrier protein | cytosol | 2.3.1.15 | SP6UMMC_RS0110805 and SP6UMMC_RS0100365 | -
1-hexadec-7-enoyl-sn-glycerol 3-phosphate O-acyltransferase (n-C16:1) | 1-hexadec-9-enoyl-sn-glycerol 3-phosphate + cis-hexadec-9-enoyl-[acyl-carrier protein] (n-C16:1) => acyl carrier protein + 1,2-dihexadec-9-enoyl-sn-glycerol 3-phosphate | cytosol | 2.3.1.51 | SP6UMMC_RS0108870 | -
CDP-diacylglycerol synthetase (n-C16:1) | CTP + H+ + 1,2-dihexadec-9-enoyl-sn-glycerol 3-phosphate => CDP-1,2-dihexadec-9-enoylglycerol + Diphosphate | cytosol | 2.7.7.41 | SP6UMMC_RS0107960 | -
Phosphatidylglycerol synthase (n-C16:1) | CDP-1,2-dihexadec-9-enoylglycerol + Glycerol 3-phosphate => CMP + H+ + Phosphatidylglycerophosphate (dihexadec-9-enoyl, n-C16:1) | cytosol | 2.7.8.5 | SP6UMMC_RS0100920 | -
phosphatidylglycerol phosphate phosphatase (n-C16:1) | H2O + Phosphatidylglycerophosphate (dihexadec-9-enoyl, n-C16:1) => Phosphatidylglycerol (dihexadec-9-enoyl, n-C16:1) + phosphate | cytosol | 3.1.3.27 | SP6UMMC_RS0110740 | -
glycerol-3-phosphate acyltransferase (C18:0) | Glycerol 3-phosphate + Octadecanoyl-ACP (n-C18:0ACP) => 1-octadecanoyl-sn-glycerol 3-phosphate + acyl carrier protein | cytosol | 2.3.1.15 | SP6UMMC_RS0100365 and SP6UMMC_RS0110805 | -
stearoyl-1-acylglycerol-3-phosphate O-acyltransferase | 1-octadecanoyl-sn-glycerol 3-phosphate + Stearoyl-CoA (n-C18:0CoA) => CoA + 1,2-dioctadecanoyl-sn-glycerol 3-phosphate | cytosol | 2.3.1.51 | SP6UMMC_RS0108870 | -
CDP-diacylglycerol synthetase (n-C18:0) | CTP + H+ + 1,2-dioctadecanoyl-sn-glycerol 3-phosphate => CDP-1,2-dioctadecanoylglycerol + Diphosphate | cytosol | 2.7.7.41 | SP6UMMC_RS0107960 | -
Phosphatidylglycerol synthase (n-C18:0) | CDP-1,2-dioctadecanoylglycerol + Glycerol 3-phosphate => CMP + H+ + Phosphatidylglycerophosphate (dioctadecanoyl, n-C18:0) | cytosol | 2.7.8.5 | SP6UMMC_RS0100920 | -
phosphatidylglycerol phosphate phosphatase (n-C18:0) | H2O + Phosphatidylglycerophosphate (dioctadecanoyl, n-C18:0) => Phosphatidylglycerol (dioctadecanoyl, n-C18:0) + phosphate | cytosol | 3.1.3.27 | SP6UMMC_RS0110740 | -
Phosphatidylserine syntase (n-C18:0) | CDP-1,2-dioctadecanoylglycerol + L-serine => CMP + H+ + phosphatidylserine (dioctadecanoyl, n-C18:0) | cytosol | 2.7.8.8 | - | -
Phosphatidylserine decarboxylase (n-C18:0) | H+ + phosphatidylserine (dioctadecanoyl, n-C18:0) => CO2 + phosphatidylethanolamine (dioctadecanoyl, n-C18:0) | cytosol | 4.1.1.65 | - | -
Phosphatidate phosphatase (n-C18:0) | H2O + 1,2-dioctadecanoyl-sn-glycerol 3-phosphate => 1,2-Diacyl-sn-glycerol (dioctadecanoyl, n-C18:0) + phosphate | cytosol | 3.1.3.4 | - | -
diacylglycerol kinase (n-C18:0) | 1,2-Diacyl-sn-glycerol (dioctadecanoyl, n-C18:0) + ATP => ADP + H+ + 1,2-dioctadecanoyl-sn-glycerol 3-phosphate | cytosol | 2.7.1.107 | SP6UMMC_RS0102510 | -
1-octadecanoyl-sn-glycerol 3-phosphate O-acyltransferase (n-C18:0) | 1-octadecanoyl-sn-glycerol 3-phosphate + Octadecanoyl-ACP (n-C18:0ACP) => acyl carrier protein + 1,2-dioctadecanoyl-sn-glycerol 3-phosphate | cytosol | 2.3.1.51 | SP6UMMC_RS0108870 | -
glycerol-3-phosphate acyltransferase (C18:1) | Glycerol 3-phosphate + cis-octadec-11-enoyl-[acyl-carrier protein] (n-C18:1) => 1-octadec-11-enoyl-sn-glycerol 3-phosphate + acyl carrier protein | cytosol | 2.3.1.15 | SP6UMMC_RS0100365 and SP6UMMC_RS0110805 | -
1-octadec-7-enoyl-sn-glycerol 3-phosphate O-acyltransferase (n-C18:1) | 1-octadec-11-enoyl-sn-glycerol 3-phosphate + cis-octadec-11-enoyl-[acyl-carrier protein] (n-C18:1) => acyl carrier protein + 1,2-dioctadec-11-enoyl-sn-glycerol 3-phosphate | cytosol | 2.3.1.51 | SP6UMMC_RS0108870 | -
CDP-diacylglycerol synthetase (n-C18:1) | CTP + H+ + 1,2-dioctadec-11-enoyl-sn-glycerol 3-phosphate => CDP-1,2-dioctadec-11-enoylglycerol + Diphosphate | cytosol | 2.7.7.41 | SP6UMMC_RS0107960 | -
Phosphatidylglycerol synthase (n-C18:1) | CDP-1,2-dioctadec-11-enoylglycerol + Glycerol 3-phosphate => CMP + H+ + Phosphatidylglycerophosphate (dioctadec-11-enoyl, n-C18:1) | cytosol | 2.7.8.5 | SP6UMMC_RS0100920 | -
phosphatidylglycerol phosphate phosphatase (n-C18:1) | H2O + Phosphatidylglycerophosphate (dioctadec-11-enoyl, n-C18:1) => Phosphatidylglycerol (dioctadec-11-enoyl, n-C18:1) + phosphate | cytosol | 3.1.3.27 | SP6UMMC_RS0110740 | -
anteisopentadecanoyl-glycerol-3-phosphate O-acyltransferase | fa4coa,Anteiso-C15:0 CoA Anteisopentadecanoyl-CoA + Glycerol 3-phosphate + H+ => 1-anteisopentadecanoyl-sn-glycerol 3-phosphate (12-methyl-tetradecanoyl, anteiso-C15) + CoA | cytosol | 2.3.1.15 | SP6UMMC_RS0110805 and SP6UMMC_RS0100365 | -
anteisopentadecanoyl-1-acylglycerol-3-phosphate O-acyltransferase | 1-anteisopentadecanoyl-sn-glycerol 3-phosphate (12-methyl-tetradecanoyl, anteiso-C15) + fa4coa,Anteiso-C15:0 CoA Anteisopentadecanoyl-CoA => CoA + H+ + 1,2-dianteisopentadecanoyl-sn-glycerol 3-phosphate (12-methyl-tetradecanoyl, anteiso-C15) | cytosol | 2.3.1.51 | SP6UMMC_RS0108870 | -
anteisopentadecanoyl-phosphatidate cytidylyltransferase | CTP + H+ + 1,2-dianteisopentadecanoyl-sn-glycerol 3-phosphate (12-methyl-tetradecanoyl, anteiso-C15) => CDP-1,2-dianteisopentadecanoylglycerol (12-methyl-tetradecanoyl, anteiso-C15) + Diphosphate | cytosol | 2.7.7.41 | SP6UMMC_RS0107960 | -
anteisopentadecanoyl-CDPdiacylglycerolsn-glycerol-3-phosphate 3-phosphatidyltransferase | CDP-1,2-dianteisopentadecanoylglycerol (12-methyl-tetradecanoyl, anteiso-C15) + Glycerol 3-phosphate => CMP + H+ + Phosphatidylglycerophosphate (12-methyl-tetradecanoyl, anteiso-C15) | cytosol | 2.7.8.5 | SP6UMMC_RS0100920 | -
anteisopentadecanoyl-Phosphatidylglycerophosphate phosphohydrolase | H2O + Phosphatidylglycerophosphate (12-methyl-tetradecanoyl, anteiso-C15) => Phosphatidylglycerol (12-methyl-tetradecanoyl, anteiso-C15) + phosphate | cytosol | 3.1.3.27 | SP6UMMC_RS0110740 | -
anteisoheptadecanoyl-glycerol-3-phosphate O-acyltransferase | fa12coa,Anteiso-C17:0 CoA Anteisoheptadecanoyl-CoA + Glycerol 3-phosphate => 1-anteisoheptadecanoyl-sn-glycerol 3-phosphate (14-methyl-hexadecanoyl, anteiso-C17) + CoA | cytosol | 2.3.1.15 | SP6UMMC_RS0100365 and SP6UMMC_RS0110805 | -
anteisoheptadecanoyl-1-acylglycerol-3-phosphate O-acyltransferase | 1-anteisoheptadecanoyl-sn-glycerol 3-phosphate (14-methyl-hexadecanoyl, anteiso-C17) + fa12coa,Anteiso-C17:0 CoA Anteisoheptadecanoyl-CoA => CoA + 1,2-dianteisoheptadecanoyl-sn-glycerol 3-phosphate (14-methyl-hexadecanoyl, anteiso-C17) | cytosol | 2.3.1.51 | SP6UMMC_RS0108870 | -
anteisoheptadecanoyl-phosphatidate cytidylyltransferase | CTP + H+ + 1,2-dianteisoheptadecanoyl-sn-glycerol 3-phosphate (14-methyl-hexadecanoyl, anteiso-C17) => CDP-1,2-dianteisoheptadecanoylglycerol (14-methyl-hexadecanoyl, anteiso-C17) + Diphosphate | cytosol | 2.7.7.41 | SP6UMMC_RS0107960 | -
anteisoheptadecanoyl-CDPdiacylglycerolsn-glycerol-3-phosphate 3-phosphatidyltransferase | CDP-1,2-dianteisoheptadecanoylglycerol (14-methyl-hexadecanoyl, anteiso-C17) + Glycerol 3-phosphate => CMP + H+ + Phosphatidylglycerophosphate (14-methyl-hexadecanoyl, anteiso-C17) | cytosol | 2.7.8.5 | SP6UMMC_RS0100920 | -
anteisoheptadecanoyl-Phosphatidylglycerophosphate phosphohydrolase | H2O + Phosphatidylglycerophosphate (14-methyl-hexadecanoyl, anteiso-C17) => Phosphatidylglycerol (14-methyl-hexadecanoyl, anteiso-C17) + phosphate | cytosol | 3.1.3.27 | SP6UMMC_RS0110740 | -
anteisoheptadecanoyl-CDPdiacylglycerol-serine O-phosphatidyltransferase | CDP-1,2-dianteisoheptadecanoylglycerol (14-methyl-hexadecanoyl, anteiso-C17) + L-serine => CMP + H+ + Phosphatidylserine (14-methyl-hexadecanoyl, anteiso-C17) | cytosol | 2.7.8.8 | - | -
anteisoheptadecanoyl-phosphatidylserine decarboxylase | H+ + Phosphatidylserine (14-methyl-hexadecanoyl, anteiso-C17) => CO2 + Phosphatidylethanolamine (14-methyl-hexadecanoyl, anteiso-C17) | cytosol | 4.1.1.65 | - | -
anteisoheptadecanoyl-phosphatidic acid phosphatase | H2O + 1,2-dianteisoheptadecanoyl-sn-glycerol 3-phosphate (14-methyl-hexadecanoyl, anteiso-C17) => 1,2-Dianteisoheptadecanoyl-sn-glycerol + phosphate | cytosol | 3.1.3.4 | - | -
anteisoheptadecanoyl-UDP-glucosyltransferase (monoglucosyl) | 1,2-Dianteisoheptadecanoyl-sn-glycerol + UDPglucose <=> H+ + Monoglucosyl-1,2 dianteisoheptadecanoylglycerol + UDP | cytosol | - | - | -
anteisoheptadecanoyl-UDP-glucosyltransferase (diglucosyl) | Monoglucosyl-1,2 dianteisoheptadecanoylglycerol + UDPglucose <=> Diglucosyl-1,2 dianteisoheptadecanoylglycerol + H+ + UDP | cytosol | - | - | -
anteisoheptadecanoyl-Diacylglycerol kinase | 1,2-Dianteisoheptadecanoyl-sn-glycerol + ATP => ADP + H+ + 1,2-dianteisoheptadecanoyl-sn-glycerol 3-phosphate (14-methyl-hexadecanoyl, anteiso-C17) | cytosol | 2.7.1.107 | SP6UMMC_RS0102510 | -
isotetradecanoyl-glycerol-3-phosphate O-acyltransferase | Glycerol 3-phosphate + H+ + fa1coa,Iso-C14:0 CoA Isotetradecanoyl-CoA => 1-isotetradecanoyl-sn-glycerol 3-phosphate (12-methyl-tridecanoyl, iso-C14) + CoA | cytosol | 2.3.1.15 | SP6UMMC_RS0100365 and SP6UMMC_RS0110805 | -
isotetradecanoyl-1-acylglycerol-3-phosphate O-acyltransferase | 1-isotetradecanoyl-sn-glycerol 3-phosphate (12-methyl-tridecanoyl, iso-C14) + fa1coa,Iso-C14:0 CoA Isotetradecanoyl-CoA => CoA + H+ + 1,2-diisotetradecanoyl-sn-glycerol 3-phosphate (12-methyl-tridecanoyl, iso-C14) | cytosol | 2.3.1.51 | SP6UMMC_RS0108870 | -
isotetradecanoyl-phosphatidate cytidylyltransferase | CTP + H+ + 1,2-diisotetradecanoyl-sn-glycerol 3-phosphate (12-methyl-tridecanoyl, iso-C14) => CDP-1,2-diisotetradecanoylglycerol (12-methyl-tridecanoyl, iso-C14) + Diphosphate | cytosol | 2.7.7.41 | SP6UMMC_RS0107960 | -
isotetradecanoyl-CDPdiacylglycerolsn-glycerol-3-phosphate 3-phosphatidyltransferase | CDP-1,2-diisotetradecanoylglycerol (12-methyl-tridecanoyl, iso-C14) + Glycerol 3-phosphate => CMP + H+ + Phosphatidylglycerophosphate (12-methyltridecanoyl, iso-C14) | cytosol | 2.7.8.5 | SP6UMMC_RS0100920 | -
isotetradecanoyl-Phosphatidylglycerophosphate phosphohydrolase | H2O + Phosphatidylglycerophosphate (12-methyltridecanoyl, iso-C14) => Phosphatidylglycerol (12-methyltridecanoyl, iso-C14) + phosphate | cytosol | 3.1.3.27 | SP6UMMC_RS0110740 | -
isopentadecanoyl-glycerol-3-phosphate O-acyltransferase | Glycerol 3-phosphate + H+ + fa3coa,Iso-C15:0 CoA Isopentadecanoyl-CoA => 1-isopentadecanoyl-sn-glycerol 3-phosphate (13-methyl-tetradecanoyl, iso-C15) + CoA | cytosol | 2.3.1.15 | SP6UMMC_RS0110805 and SP6UMMC_RS0100365 | -
isopentadecanoyl-1-acylglycerol-3-phosphate O-acyltransferase | 1-isopentadecanoyl-sn-glycerol 3-phosphate (13-methyl-tetradecanoyl, iso-C15) + fa3coa,Iso-C15:0 CoA Isopentadecanoyl-CoA => CoA + H+ + 1,2-diisopentadecanoyl-sn-glycerol 3-phosphate (13-methyl-tetradecanoyl, iso-C15) | cytosol | 2.3.1.51 | SP6UMMC_RS0108870 | -
isopentadecanoyl-phosphatidate cytidylyltransferase | CTP + H+ + 1,2-diisopentadecanoyl-sn-glycerol 3-phosphate (13-methyl-tetradecanoyl, iso-C15) => CDP-1,2-diisopentadecanoylglycerol (13-methyl-tetradecanoyl, iso-C15) + Diphosphate | cytosol | 2.7.7.41 | SP6UMMC_RS0107960 | -
isopentadecanoyl-CDPdiacylglycerolsn-glycerol-3-phosphate 3-phosphatidyltransferase | CDP-1,2-diisopentadecanoylglycerol (13-methyl-tetradecanoyl, iso-C15) + Glycerol 3-phosphate => CMP + H+ + Phosphatidylglycerophosphate (13-methyltetradecanoyl, iso-C15) | cytosol | 2.7.8.5 | SP6UMMC_RS0100920 | -
isopentadecanoyl-Phosphatidylglycerophosphate phosphohydrolase | H2O + Phosphatidylglycerophosphate (13-methyltetradecanoyl, iso-C15) => Phosphatidylglycerol (13-methyltetradecanoyl, iso-C15) + phosphate | cytosol | 3.1.3.27 | SP6UMMC_RS0110740 | -
isohexadecanoyl-glycerol-3-phosphate O-acyltransferase | Glycerol 3-phosphate + H+ + fa6coa,Iso-C16:0 CoA Isohexadecanoyl-CoA => 1-isohexadecanoyl-sn-glycerol 3-phosphate (14-methyl-pentadecanoyl, iso-C16) + CoA | cytosol | 2.3.1.15 | SP6UMMC_RS0100365 and SP6UMMC_RS0110805 | -
isohexadecanoyl-1-acylglycerol-3-phosphate O-acyltransferase | 1-isohexadecanoyl-sn-glycerol 3-phosphate (14-methyl-pentadecanoyl, iso-C16) + fa6coa,Iso-C16:0 CoA Isohexadecanoyl-CoA => CoA + H+ + 1,2-diisohexadecanoyl-sn-glycerol 3-phosphate (14-methyl-pentadecanoyl, iso-C16) | cytosol | 2.3.1.51 | SP6UMMC_RS0108870 | -
isohexadecanoyl-phosphatidate cytidylyltransferase | CTP + H+ + 1,2-diisohexadecanoyl-sn-glycerol 3-phosphate (14-methyl-pentadecanoyl, iso-C16) => CDP-1,2-diisohexadecanoylglycerol (14-methyl-pentadecanoyl, iso-C16) + Diphosphate | cytosol | 2.7.7.41 | SP6UMMC_RS0107960 | -
isohexadecanoyl-CDPdiacylglycerolsn-glycerol-3-phosphate 3-phosphatidyltransferase | CDP-1,2-diisohexadecanoylglycerol (14-methyl-pentadecanoyl, iso-C16) + Glycerol 3-phosphate => CMP + H+ + Phosphatidylglycerophosphate (14-methylpentadecanoyl, iso-C16) | cytosol | 2.7.8.5 | SP6UMMC_RS0100920 | -
isohexadecanoyl-Phosphatidylglycerophosphate phosphohydrolase | H2O + Phosphatidylglycerophosphate (14-methylpentadecanoyl, iso-C16) => Phosphatidylglycerol (14-methylpentadecanoyl, iso-C16) + phosphate | cytosol | 3.1.3.27 | SP6UMMC_RS0110740 | -
isoheptadecanoyl-glycerol-3-phosphate O-acyltransferase | Glycerol 3-phosphate + fa11coa, Iso-C17:0 CoA Isoheptadecanoyl-CoA => 1-isoheptadecanoyl-sn-glycerol 3-phosphate (15-methyl-hexadecanoyl, iso-C17) + CoA | cytosol | 2.3.1.15 | SP6UMMC_RS0100365 and SP6UMMC_RS0110805 | -
isoheptadecanoyl-1-acylglycerol-3-phosphate O-acyltransferase | 1-isoheptadecanoyl-sn-glycerol 3-phosphate (15-methyl-hexadecanoyl, iso-C17) + fa11coa, Iso-C17:0 CoA Isoheptadecanoyl-CoA => CoA + 1,2-diisoheptadecanoyl-sn-glycerol 3-phosphate (15-methyl-hexadecanoyl, iso-C17) | cytosol | 2.3.1.51 | SP6UMMC_RS0108870 | -
isoheptadecanoyl-phosphatidate cytidylyltransferase | CTP + H+ + 1,2-diisoheptadecanoyl-sn-glycerol 3-phosphate (15-methyl-hexadecanoyl, iso-C17) => CDP-1,2-diisoheptadecanoylglycerol (15-methyl-hexadecanoyl, iso-C17) + Diphosphate | cytosol | 2.7.7.41 | SP6UMMC_RS0107960 | -
isoheptadecanoyl-CDPdiacylglycerolsn-glycerol-3-phosphate 3-phosphatidyltransferase | CDP-1,2-diisoheptadecanoylglycerol (15-methyl-hexadecanoyl, iso-C17) + Glycerol 3-phosphate => CMP + H+ + Phosphatidylglycerophosphate (15-methyl-hexadecanoyl, iso-C17) | cytosol | 2.7.8.5 | SP6UMMC_RS0100920 | -
isoheptadecanoyl-Phosphatidylglycerophosphate phosphohydrolase | H2O + Phosphatidylglycerophosphate (15-methyl-hexadecanoyl, iso-C17) => Phosphatidylglycerol (15-methyl-hexadecanoyl, iso-C17) + phosphate | cytosol | 3.1.3.27 | SP6UMMC_RS0110740 | -
isoheptadecanoyl-CDPdiacylglycerol-serine O-phosphatidyltransferase | CDP-1,2-diisoheptadecanoylglycerol (15-methyl-hexadecanoyl, iso-C17) + L-serine => CMP + H+ + Phosphatidylserine (15-methyl-hexadecanoyl, iso-C17) | cytosol | 2.7.8.8 | - | -
isoheptadecanoyl-phosphatidylserine decarboxylase | H+ + Phosphatidylserine (15-methyl-hexadecanoyl, iso-C17) => CO2 + Phosphatidylethanolamine (15-methyl-hexadecanoyl, iso-C17) | cytosol | 4.1.1.65 | - | -
isoheptadecanoyl-phosphatidic acid phosphatase | H2O + 1,2-diisoheptadecanoyl-sn-glycerol 3-phosphate (15-methyl-hexadecanoyl, iso-C17) => 1,2-Diisoheptadecanoyl-sn-glycerol + phosphate | cytosol | 3.1.3.4 | - | -
isoheptadecanoyl-Diacylglycerol kinase | 1,2-Diisoheptadecanoyl-sn-glycerol + ATP => ADP + H+ + 1,2-diisoheptadecanoyl-sn-glycerol 3-phosphate (15-methyl-hexadecanoyl, iso-C17) | cytosol | 2.7.1.107 | SP6UMMC_RS0102510 | -
glycerol-3-phosphate cytidylyltransferase | CTP + Glycerol 3-phosphate + H+ => CDPglycerol + Diphosphate | cytosol | 2.7.7.39 | - | -
Glycerol-3-Phosphate Dehydrogenase (NAD) | Glycerol 3-phosphate + NAD+ <=> Dihydroxyacetone phosphate + H+ + NADH | cytosol | 1.1.1.94 | SP6UMMC_RS0105885 | -
glycerol-3-phosphate dehydrogenase (NADP) | Glycerol 3-phosphate + NADP+ => Dihydroxyacetone phosphate + H+ + NADPH | cytosol | 1.1.1.94 | SP6UMMC_RS0105885 | -
glycerol 3 phosphate oxidase | Glycerol 3-phosphate + O2 => Dihydroxyacetone phosphate + Hydrogen peroxide | cytosol | 1.1.3.21 | SP6UMMC_RS0109225 | -
apolipoprotein N acyl transferase | Acetyl-CoA + H2O + 2,3,4,5-Tetrahydrodipicolinate <=> N Acetyl L 2 amino 6 oxopimelate + CoA | cytosol | 2.3.1.- | 1315310.3.69.peg | -
diacylglycerol kinase (n-C12:0) | 1,2-Diacyl-sn-glycerol (didodecanoyl, n-C12:0) + ATP => ADP + H+ + 1,2-didodecanoyl-sn-glycerol 3-phosphate | cytosol | 2.7.1.107 | SP6UMMC_RS0102510 | -
diacylglycerol kinase (n-C14:0) | 1,2-Diacyl-sn-glycerol (ditetradecanoyl, n-C14:0) + ATP => ADP + H+ + 1,2-ditetradecanoyl-sn-glycerol 3-phosphate | cytosol | 2.7.1.107 | SP6UMMC_RS0102510 | -
diacylglycerol kinase (n-C14:1) | 1,2-Diacyl-sn-glycerol (ditetradec-7-enoyl, n-C14:1) + ATP => ADP + H+ + 1,2-ditetradec-7-enoyl-sn-glycerol 3-phosphate | cytosol | 2.7.1.107 | SP6UMMC_RS0102510 | -
diacylglycerol kinase (n-C16:0) | 1,2-Diacyl-sn-glycerol (dihexadecanoyl, n-C16:0) + ATP => ADP + H+ + 1,2-dihexadecanoyl-sn-glycerol 3-phosphate | cytosol | 2.7.1.107 | SP6UMMC_RS0102510 | -
diacylglycerol kinase (n-C16:1) | 1,2-Diacyl-sn-glycerol (dihexadec-9-enoyl, n-C16:1) + ATP => ADP + H+ + 1,2-dihexadec-9-enoyl-sn-glycerol 3-phosphate | cytosol | 2.7.1.107 | SP6UMMC_RS0102510 | -
diacylglycerol kinase (n-C18:1) | 1,2-Diacyl-sn-glycerol (dioctadec-11-enoyl, n-C18:1) + ATP => ADP + H+ + 1,2-dioctadec-11-enoyl-sn-glycerol 3-phosphate | cytosol | 2.7.1.107 | SP6UMMC_RS0102510 | -
Glycerophosphodiester Phosphodiesterase (Glycerophosphocholine) | sn-Glycero-3-phosphocholine + H2O => Choline + Glycerol 3-phosphate + H+ | cytosol | 3.1.4.2, 3.1.4.46 | SP6UMMC_RS0107110 | -
Glycerophosphodiester phosphodiesterase (Glycerophosphoethanolamine) | sn-Glycero-3-phosphoethanolamine + H2O => Ethanolamine + Glycerol 3-phosphate + H+ | cytosol | 3.1.4.46 | SP6UMMC_RS0107110 | -
Glycerophosphodiester phosphodiesterase (Glycerophosphoglycerol) | Glycerophosphoglycerol + H2O => Glycerol 3-phosphate + Glycerol + H+ | cytosol | 3.1.4.46 | SP6UMMC_RS0107110 | -
anteisopentadecanoyl-Diacylglycerol kinase | 1,2-Dianteisopentadecanoyl-sn-glycerol + ATP => ADP + H+ + 1,2-dianteisopentadecanoyl-sn-glycerol 3-phosphate (12-methyl-tetradecanoyl, anteiso-C15) | cytosol | 2.7.1.107 | SP6UMMC_RS0102510 | -
isohexadecanoyl-Diacylglycerol kinase | 1,2-Diisohexadecanoyl-sn-glycerol + ATP => ADP + H+ + 1,2-diisohexadecanoyl-sn-glycerol 3-phosphate (14-methyl-pentadecanoyl, iso-C16) | cytosol | 2.7.1.107 | SP6UMMC_RS0102510 | -
isopentadecanoyl-Diacylglycerol kinase | 1,2-Diisopentadecanoyl-sn-glycerol + ATP => ADP + H+ + 1,2-diisopentadecanoyl-sn-glycerol 3-phosphate (13-methyl-tetradecanoyl, iso-C15) | cytosol | 2.7.1.107 | SP6UMMC_RS0102510 | -
isotetradecanoyl-Diacylglycerol kinase | 1,2-Diisotetradecanoyl-sn-glycerol + ATP => ADP + H+ + 1,2-diisotetradecanoyl-sn-glycerol 3-phosphate (12-methyl-tridecanoyl, iso-C14) | cytosol | 2.7.1.107 | SP6UMMC_RS0102510 | -